Cardiolipin Biosynthesis CL(14:0/14:0/18:0/14:0) (SMP0198900)

Organism: Homo sapiens
Category: Metabolite Pathway / Metabolic

Description:
Cardiolipin (CL) is an important component of the inner mitochondrial membrane where it constitutes about 20% of the total lipid composition. It is essential for the optimal function of numerous enzymes that are involved in mitochondrial energy metabolism (Wikipedia). Cardiolipin biosynthesis occurs mainly in the mitochondria, but there also exists an alternative synthesis route for CDP-diacylglycerol that takes place in the endoplasmic reticulum. This second route may supplement this pathway. All membrane-localized enzymes are coloured dark green in the image. First, dihydroxyacetone phosphate (or glycerone phosphate) from glycolysis is used by the cytosolic enzyme glycerol-3-phosphate dehydrogenase [NAD(+)] to synthesize sn-glycerol 3-phosphate. Second, the mitochondrial outer membrane enzyme glycerol-3-phosphate acyltransferase esterifies an acyl-group to the sn-1 position of sn-glycerol 3-phosphate to form 1-acyl-sn-glycerol 3-phosphate (lysophosphatidic acid or LPA). Third, the enzyme 1-acyl-sn-glycerol-3-phosphate acyltransferase converts LPA into phosphatidic acid (PA or 1,2-diacyl-sn-glycerol 3-phosphate) by esterifying an acyl-group to the sn-2 position of the glycerol backbone. PA is then transferred to the inner mitochondrial membrane to continue cardiolipin synthesis. Fourth, magnesium-dependent phosphatidate cytidylyltransferase catalyzes the conversion of PA into CDP-diacylglycerol. Fifth, CDP-diacylglycerol--glycerol-3-phosphate 3-phosphatidyltransferase synthesizes phosphatidylglycerophosphate (PGP). Sixth, phosphatidylglycerophosphatase and protein-tyrosine phosphatase dephosphorylates PGP to form phosphatidylglycerol (PG). Last, cardiolipin synthase catalyzes the synthesis of cardiolipin by transferring a phosphatidyl group from a second CDP-diacylglycerol to PG. It requires a divalent metal cation cofactor.

Reactions among these elements:
1. Dihydroxyacetone phosphate + NADH => Glycerol 3-phosphate + NAD; enzyme: Glycerol-3-phosphate dehydrogenase [NAD(+)], cytoplasmic (GPD1)
2. CDP-DG(14:0/14:0) + Glycerol 3-phosphate => PGP(14:0/14:0) + Cytidine monophosphate; enzyme: CDP-diacylglycerol--glycerol-3-phosphate 3-phosphatidyltransferase, mitochondrial
3. Tetradecanoyl-CoA  + Glycerol 3-phosphate => Coenzyme A + LysoPA(14:0/0:0); enzyme: Glycerol-3-phosphate acyltransferase (GPAM), glycerol-3-phosphate acyltransferase
4. LysoPA(14:0/0:0) + Tetradecanoyl-CoA  => Coenzyme A + PA(14:0/14:0); enzyme: 1-Acyl-sn-glycerol-3-phosphate acyltransferase epsilon

Proteins:
Glycerol-3-phosphate dehydrogenase [NAD(+)], cytoplasmic (GPD1, P21695); 1-Acyl-sn-glycerol-3-phosphate acyltransferase epsilon (AGPAT5, Q9NUQ2); Phosphatidate cytidylyltransferase 2 (CDS2, O95674); CDP-diacylglycerol--glycerol-3-phosphate 3-phosphatidyltransferase, mitochondrial (PGS1, Q32NB8); Phosphatidylglycerophosphatase and protein-tyrosine phosphatase 1 (PTPMT1, Q8WUK0); Cardiolipin synthase (CRLS1, Q9UJA2); Glycerol-3-phosphate acyltransferase

Genes in the diagram:
GPAM

Metabolites:
CDP-DG(14:0/14:0); CDP-DG(18:0/14:0); Coenzyme A; Cytidine monophosphate; Cytidine triphosphate; Dihydroxyacetone phosphate; Glycerol 3-phosphate; Hydrogen Ion; LysoPA(14:0/0:0); NAD; NADH; PA(14:0/14:0); PG(16:0/16:0); PGP(14:0/14:0); Phosphate; Pyrophosphate; Tetradecanoyl-CoA ; Water

References:
PMID 16678169, PMID 21173190, PMID 22409430, PMID 18238778, PMID 24549054, PMID 7772607, PMID 14702039, PMID 17974005